Pathway: Metabolic pathways - Dialister hominis (part 5 of 5)
KEGG pathway dho01100
Organism: Dialister hominis (Prokaryotes > Bacteria > other Bacillota > Dialister)
Derived from the reference map by orthology, which does not show that the pathway is active here.

## Further reactions
  Thiamin diphosphate <=> Thiamin triphosphate. Thiamin diphosphate + ADP <=> Thiamin triphosphate + AMP (R11319, EC 2.7.4.3). Catalysed by adenylate kinase: adk.
  Links Ubiquinol and Ubiquinone. 2 Ubiquinol + Oxygen + 4 H+ <=> 2 Ubiquinone + 2 H2O + 4 H+ (R11325, EC 7.1.1.7). Catalysed by cytochrome bd ubiquinol oxidase subunit II: Dia5BBH33_06010.
  L-Homocysteine <=> L-Methionine. S-Methyl-L-methionine + L-Homocysteine <=> 2 L-Methionine (R11063, EC 2.1.1.10). Catalysed by homocysteine S-methyltransferase: ybgG (Dia5BBH33_00020).
  meso-2,6-Diaminoheptanedioate <=> UDP-N-acetylmuramoyl-L-alanyl-gamma-D-glutamyl-meso-2,6-diaminopimelate. ATP + UDP-N-acetylmuramoyl-L-alanyl-D-glutamate + meso-2,6-Diaminoheptanedioate <=> ADP + Orthophosphate + UDP-N-acetylmuramoyl-L-alanyl-gamma-D-glutamyl-meso-2,6-diaminopimelate (R02788, EC 6.3.2.13). Catalysed by UDP-N-acetylmuramoyl-L-alanyl-D-glutamate--2,6-diaminopimelate ligase: murE (Dia5BBH33_09830).
  UDP-N-acetylmuramoyl-L-alanyl-gamma-D-glutamyl-meso-2,6-diaminopimelate <=> UDP-N-acetylmuramoyl-L-alanyl-D-glutamyl-6-carboxy-L-lysyl-D-alanyl-D-alanine. ATP + UDP-N-acetylmuramoyl-L-alanyl-gamma-D-glutamyl-meso-2,6-diaminopimelate + D-Alanyl-D-alanine <=> ADP + Orthophosphate + UDP-N-acetylmuramoyl-L-alanyl-D-glutamyl-6-carboxy-L-lysyl-D-alanyl-D-alanine (R04617, EC 6.3.2.10). Catalysed by UDP-N-acetylmuramoyl-tripeptide--D-alanyl-D-alanine ligase: murF (Dia5BBH33_09820).
  UDP-N-acetylmuramoyl-L-alanyl-D-glutamyl-6-carboxy-L-lysyl-D-alanyl-D-alanine <=> Undecaprenyl-diphospho-N-acetylmuramoyl-L-alanyl-D-glutamyl-meso-2,6-diaminopimeloyl-D-alanyl-D-alanine. UDP-N-acetylmuramoyl-L-alanyl-D-glutamyl-6-carboxy-L-lysyl-D-alanyl-D-alanine + di-trans,poly-cis-Undecaprenyl phosphate <=> UMP + Undecaprenyl-diphospho-N-acetylmuramoyl-L-alanyl-D-glutamyl-meso-2,6-diaminopimeloyl-D-alanyl-D-alanine (R05630, EC 2.7.8.13). Catalysed by phospho-N-acetylmuramoyl-pentapeptide-transferase: mraY (Dia5BBH33_09810).
  Undecaprenyl-diphospho-N-acetylmuramoyl-L-alanyl-D-glutamyl-meso-2,6-diaminopimeloyl-D-alanyl-D-alanine <=> Undecaprenyl-diphospho-N-acetylmuramoyl-(N-acetylglucosamine)-L-alanyl-D-glutamyl-meso-2,6-diaminopimeloyl-D-alanyl-D-alanine. Undecaprenyl-diphospho-N-acetylmuramoyl-L-alanyl-D-glutamyl-meso-2,6-diaminopimeloyl-D-alanyl-D-alanine + UDP-N-acetyl-alpha-D-glucosamine <=> Undecaprenyl-diphospho-N-acetylmuramoyl-(N-acetylglucosamine)-L-alanyl-D-glutamyl-meso-2,6-diaminopimeloyl-D-alanyl-D-alanine + UDP (R05032, EC 2.4.1.227). Catalysed by UDP-N-acetylglucosamine--N-acetylmuramyl-(pentapeptide) pyrophosphoryl-undecaprenol N-acetylglucosamine transferase: Dia5BBH33_09790.
  D-Glucuronolactone <=> D-Glucarate. D-Glucuronolactone + NAD+ + 2 H2O <=> D-Glucarate + NADH + H+ (R02957, EC 1.2.1.3). Catalysed by aldehyde dehydrogenase (NAD+): Dia5BBH33_02840, Dia5BBH33_15200.
  O-Succinyl-L-homoserine <=> 2-Oxobutanoate. O-Succinyl-L-homoserine + H2O <=> 2-Oxobutanoate + Succinate + Ammonia (R00999, EC 2.5.1.48). Catalysed by cystathionine gamma-synthase: Dia5BBH33_14500.
  O-Succinyl-L-homoserine <=> L-Homocysteine. O-Succinyl-L-homoserine + Hydrogen sulfide <=> L-Homocysteine + Succinate (R01288, EC 2.5.1.48). Catalysed by cystathionine gamma-synthase: Dia5BBH33_14500.
  Indole-3-acetaldehyde <=> Indole-3-acetate. Indole-3-acetaldehyde + NAD+ + H2O <=> Indole-3-acetate + NADH + H+ (R02678, EC 1.2.1.3). Catalysed by aldehyde dehydrogenase (NAD+): Dia5BBH33_02840, Dia5BBH33_15200.
  3-Indoleacetonitrile <=> Indole-3-acetate. 3-Indoleacetonitrile + 2 H2O <=> Indole-3-acetate + Ammonia (R03093, EC 3.5.5.1). Catalysed by nitrilase: Dia5BBH33_04890.
  Nicotinate D-ribonucleotide <=> Nicotinate. Nicotinate D-ribonucleotide + Diphosphate + ADP + Orthophosphate <=> Nicotinate + 5-Phospho-alpha-D-ribose 1-diphosphate + ATP + H2O + H+ (R01724, EC 6.3.4.21). Catalysed by nicotinate phosphoribosyltransferase: Dia5BBH33_01310.
  Nicotinate <=> Nicotinamide. Nicotinamide + H2O <=> Nicotinate + Ammonia (R01268, EC 3.5.1.19). Catalysed by nicotinamidase/pyrazinamidase: nam (Dia5BBH33_11230).
  Nicotinate D-ribonucleotide <=> Nicotinate D-ribonucleoside. Nicotinate D-ribonucleotide + H2O <=> Nicotinate D-ribonucleoside + Orthophosphate (R03346, EC 3.1.3.5). Catalysed by 5'/3'-nucleotidase: Dia5BBH33_13750.
  NAD+ <=> NADP+. ATP + NAD+ <=> ADP + NADP+ (R00104, EC 2.7.1.23). Catalysed by NAD+ kinase: nadK (Dia5BBH33_09370).
  NAD+ <=> Nicotinamide. NAD+ + Histone N6-acetyl-L-lysine + H2O <=> Nicotinamide + Histone-L-lysine + O-Acetyl-ADP-ribose + H+ (R10633, EC 2.3.1.286). Catalysed by NAD-dependent protein deacetylase/lipoamidase: cobB (Dia5BBH33_06730).
  NAD+ <=> Nicotinamide. NAD+ + Protein N6-acetyl-L-lysine + H2O <=> Nicotinamide + Protein lysine + O-Acetyl-ADP-ribose + H+ (R10634, EC 2.3.1.286). Catalysed by NAD-dependent protein deacetylase/lipoamidase: cobB.
  dGDP <=> dGMP. ATP + dGMP <=> ADP + dGDP (R02090, EC 2.7.4.8). Catalysed by guanylate kinase: Dia5BBH33_09240.
  dCDP <=> dCMP. ATP + dCMP <=> ADP + dCDP (R01665, EC 2.7.4.25). Catalysed by CMP/dCMP kinase: cmk.
  L-Alanine <=> D-Alanine (R00401, EC 5.1.1.1). Catalysed by alanine racemase: dal (Dia5BBH33_11550).
  D-Arginine <=> 5-Guanidino-2-oxopentanoate. D-Arginine + 2-Oxo acid <=> 5-Guanidino-2-oxopentanoate + D-Amino acid (R02924, EC 2.6.1.21). Catalysed by D-alanine transaminase: Dia5BBH33_06070.
  Indole <=> L-Tryptophan. L-Serine + Indole <=> L-Tryptophan + H2O (R00674, EC 4.2.1.20). Catalysed by tryptophan synthase alpha chain: trpA; tryptophan synthase beta chain: trpB.
  Pyridoxamine phosphate <=> Pyridoxamine. ATP + Pyridoxamine <=> ADP + Pyridoxamine phosphate (R02493, EC 2.7.1.35). Catalysed by pyridoxine kinase: Dia5BBH33_12050.
  Thymidine <=> dTMP. dTMP + H2O <=> Thymidine + Orthophosphate (R01569, EC 3.1.3.5, 3.1.3.89). Catalysed by 5'/3'-nucleotidase: Dia5BBH33_13750; 5'-deoxynucleotidase: Dia5BBH33_02050.
  7,8-Diaminononanoate <=> 8-Amino-7-(carboxyamino)nonanoate. 7,8-Diaminononanoate + CO2 <=> 8-Amino-7-(carboxyamino)nonanoate (R12933, EC 6.3.3.3). Catalysed by dethiobiotin synthetase: bioD.
  Biotin <=> Biotinyl-5'-AMP. ATP + Biotin <=> Diphosphate + Biotinyl-5'-AMP (R01074, EC 6.3.4.15). Catalysed by BirA family transcriptional regulator, biotin operon repressor / biotin---[acetyl-CoA-carboxylase] ligase: birA (Dia5BBH33_06550).
  Biotinyl-5'-AMP <=> Holo-[carboxylase]. Biotinyl-5'-AMP + Apo-[carboxylase] <=> AMP + Holo-[carboxylase] (R05145, EC 6.3.4.15). Catalysed by BirA family transcriptional regulator, biotin operon repressor / biotin---[acetyl-CoA-carboxylase] ligase: birA.
  HCO3- <=> CO2. HCO3- + H+ <=> CO2 + H2O (R10092, EC 4.2.1.1). Catalysed by carbonic anhydrase: Dia5BBH33_11290.
  S-Adenosyl-L-homocysteine <=> S-Inosyl-L-homocysteine. S-Adenosyl-L-homocysteine + H2O <=> S-Inosyl-L-homocysteine + Ammonia (R00193, EC 3.5.4.28). Catalysed by 5-methylthioadenosine/S-adenosylhomocysteine deaminase: mtaD.
  Tetrahydrobiopterin <=> 7,8-Dihydrobiopterin. Tetrahydrobiopterin + NADP+ <=> 7,8-Dihydrobiopterin + NADPH + H+ (R11765, EC 1.5.1.3). Catalysed by dihydrofolate reductase: folA.
  Reduced FMN <=> FMN. Reduced FMN + NADP+ <=> FMN + NADPH + H+ (R05706, EC 1.5.1.39). Catalysed by FMN reductase [NAD(P)H]: Dia5BBH33_16730.
  D-Tagatose 6-phosphate <=> D-Tagatose 1,6-bisphosphate. D-Tagatose 6-phosphate + ATP <=> D-Tagatose 1,6-bisphosphate + ADP (R03236, EC 2.7.1.11). Catalysed by 6-phosphofructokinase 1: pfkA.
  D-Tagatose 6-phosphate <=> D-Tagatose 1,6-bisphosphate. CTP + D-Tagatose 6-phosphate <=> CDP + D-Tagatose 1,6-bisphosphate (R03237, EC 2.7.1.11). Catalysed by 6-phosphofructokinase 1: pfkA.
  D-Tagatose 6-phosphate <=> D-Tagatose 1,6-bisphosphate. UTP + D-Tagatose 6-phosphate <=> UDP + D-Tagatose 1,6-bisphosphate (R03238, EC 2.7.1.11). Catalysed by 6-phosphofructokinase 1: pfkA.
  D-Tagatose 6-phosphate <=> D-Tagatose 1,6-bisphosphate. ITP + D-Tagatose 6-phosphate <=> IDP + D-Tagatose 1,6-bisphosphate (R03239, EC 2.7.1.11). Catalysed by 6-phosphofructokinase 1: pfkA.
  4-Aminobutyraldehyde <=> 4-Aminobutanoate. 4-Aminobutyraldehyde + NADP+ + H2O <=> 4-Aminobutanoate + NADPH + H+ (R01986, EC 1.2.1.3). Catalysed by aldehyde dehydrogenase (NAD+): Dia5BBH33_02840, Dia5BBH33_15200.
  4-Aminobutyraldehyde <=> 4-Aminobutanoate. 4-Aminobutyraldehyde + NAD+ + H2O <=> 4-Aminobutanoate + NADH + H+ (R02549, EC 1.2.1.3). Catalysed by aldehyde dehydrogenase (NAD+): Dia5BBH33_02840, Dia5BBH33_15200.
  3'-Phosphoadenylyl sulfate <=> Adenylyl sulfate. 3'-Phosphoadenylyl sulfate + H2O <=> Adenylyl sulfate + Orthophosphate (R00508, EC 3.1.3.7). Catalysed by bifunctional oligoribonuclease and PAP phosphatase NrnA: Dia5BBH33_02980.
  UDP-L-arabinose <=> UDP-L-arabinofuranose (R09009, EC 5.4.99.9). Catalysed by UDP-galactopyranose mutase: glf.
  sn-Glycerol 3-phosphate <=> Glycerone phosphate. sn-Glycerol 3-phosphate + NAD+ <=> Glycerone phosphate + NADH + H+ (R00842, EC 1.1.1.94). Catalysed by glycerol-3-phosphate dehydrogenase (NAD(P)+): gpsA (Dia5BBH33_05820).
  sn-Glycerol 3-phosphate <=> Glycerone phosphate. sn-Glycerol 3-phosphate + NADP+ <=> Glycerone phosphate + NADPH + H+ (R00844, EC 1.1.1.94). Catalysed by glycerol-3-phosphate dehydrogenase (NAD(P)+): gpsA.
  sn-Glycerol 3-phosphate <=> 1-Acyl-sn-glycerol 3-phosphate. Acyl phosphate + sn-Glycerol 3-phosphate <=> 1-Acyl-sn-glycerol 3-phosphate + Orthophosphate (R12241, EC 2.3.1.275). Catalysed by acyl phosphate:glycerol-3-phosphate acyltransferase: plsY2 (Dia5BBH33_05810).
  1,2-Diacyl-sn-glycerol <=> Phosphatidate. ATP + 1,2-Diacyl-sn-glycerol <=> ADP + Phosphatidate (R02240, EC 2.7.1.107). Catalysed by diacylglycerol kinase (ATP): Dia5BBH33_11940.
  1,2-Diacyl-sn-glycerol <=> 3-D-Glucosyl-1,2-diacylglycerol. UDP-glucose + 1,2-Diacyl-sn-glycerol <=> UDP + 3-D-Glucosyl-1,2-diacylglycerol (R02689, EC 2.4.1.315). Catalysed by processive 1,2-diacylglycerol beta-glucosyltransferase: Dia5BBH33_07300, Dia5BBH33_15690.
  3-D-Glucosyl-1,2-diacylglycerol <=> Diglucosyldiacylglycerol. 3-D-Glucosyl-1,2-diacylglycerol + UDP-glucose <=> Diglucosyldiacylglycerol + UDP (R04377, EC 2.4.1.315). Catalysed by processive 1,2-diacylglycerol beta-glucosyltransferase: Dia5BBH33_07300, Dia5BBH33_15690.
  D-Glucose 6-phosphate <=> D-Fructose 6-phosphate (R00771, EC 5.3.1.9). Catalysed by glucose-6-phosphate isomerase: pgi.
  D-Ornithine <=> 5-Amino-2-oxopentanoic acid. D-Ornithine + 2-Oxo acid <=> 5-Amino-2-oxopentanoic acid + D-Amino acid (R02459, EC 2.6.1.21). Catalysed by D-alanine transaminase: Dia5BBH33_06070.
  Glutathione <=> Cys-Gly. Glutathione + H2O <=> Cys-Gly + L-Glutamate (R00494, EC 3.4.19.13). Catalysed by gamma-glutamyltranspeptidase / glutathione hydrolase: Dia5BBH33_13970.
  Glutathione <=> (5-L-Glutamyl)-L-amino acid. Glutathione + L-Amino acid <=> Cys-Gly + (5-L-Glutamyl)-L-amino acid (R01262, EC 2.3.2.2). Catalysed by gamma-glutamyltranspeptidase / glutathione hydrolase: Dia5BBH33_13970.
  R-S-Glutathione <=> R-S-Cysteinylglycine. R-S-Glutathione + H2O <=> R-S-Cysteinylglycine + L-Glutamate (R03916, EC 2.3.2.2). Catalysed by gamma-glutamyltranspeptidase / glutathione hydrolase: Dia5BBH33_13970.
  Glutathione disulfide <=> Glutathione. Hydrogen peroxide + 2 Glutathione <=> Glutathione disulfide + 2 H2O (R00274, EC 1.11.1.9). Catalysed by glutathione peroxidase: bsaA (Dia5BBH33_14290).
  Nitroalkane <=> Nitrite. Ethylnitronate + Oxygen + Reduced FMN <=> Acetaldehyde + Nitrite + FMN + H2O (R00025, EC 1.13.12.16). Catalysed by nitronate monooxygenase: Dia5BBH33_06940.
  L-Asparagine <=> L-Aspartate. L-Asparagine + H2O <=> L-Aspartate + Ammonia (R00485, EC 3.5.1.1). Catalysed by L-asparaginase: Dia5BBH33_13510.
  Nitrile <=> Ammonia. Nitrile + 2 H2O <=> Carboxylate + Ammonia (R00540, EC 3.5.5.1). Catalysed by nitrilase: Dia5BBH33_04890.
  ITP <=> IMP. ITP + H2O <=> IMP + Diphosphate (R00720, EC 3.6.1.66). Catalysed by XTP/dITP diphosphohydrolase: Dia5BBH33_12510.
  ITP <=> IDP. ATP + IDP <=> ADP + ITP (R00722, EC 2.7.4.6). Catalysed by nucleoside-diphosphate kinase: ndk.
  D-Ribose <=> D-Ribose 5-phosphate. ATP + D-Ribose <=> ADP + D-Ribose 5-phosphate (R01051, EC 2.7.1.15). Catalysed by ribokinase: rbsK (Dia5BBH33_06440).
  ADP-ribose <=> D-Ribose 5-phosphate. ADP-ribose + H2O <=> AMP + D-Ribose 5-phosphate (R01054, EC 3.6.1.13, 3.6.1.-). Catalysed by ADP-ribose diphosphatase: Dia5BBH33_07420.
  O-Acetyl-L-homoserine <=> L-Homocysteine. O-Acetyl-L-homoserine + Hydrogen sulfide <=> L-Homocysteine + Acetate (R01287, EC 2.5.1.49). Catalysed by O-acetylhomoserine (thiol)-lyase: Dia5BBH33_06510.
  2-Oxosuccinamate <=> Oxaloacetate. 2-Oxosuccinamate + H2O <=> Oxaloacetate + Ammonia (R00348, EC 3.5.1.3). Catalysed by omega-amidase: Dia5BBH33_04450, Dia5BBH33_10730.
  Cob(I)alamin <=> Cobamide coenzyme. ATP + Cob(I)alamin <=> Triphosphate + Cobamide coenzyme (R01492, EC 2.5.1.17). Catalysed by cob(I)alamin adenosyltransferase: Dia5BBH33_09620; cob(I)alamin adenosyltransferase: btuR, Dia5BBH33_09940.
  Deoxycytidine <=> dCMP. dCMP + H2O <=> Deoxycytidine + Orthophosphate (R01664, EC 3.1.3.5, 3.1.3.89). Catalysed by 5'/3'-nucleotidase: Dia5BBH33_13750; 5'-deoxynucleotidase: Dia5BBH33_02050.
  (R)-S-Lactoylglutathione <=> (R)-Lactate. (R)-S-Lactoylglutathione + H2O <=> Glutathione + (R)-Lactate (R01736, EC 3.1.2.6). Catalysed by hydroxyacylglutathione hydrolase: Dia5BBH33_08070.
  O-Acetyl-L-homoserine <=> L-Homocysteine. O-Acetyl-L-homoserine + Thiosulfate + Thioredoxin + H+ <=> L-Homocysteine + Sulfite + Thioredoxin disulfide + Acetate (R02026). Catalysed by cystathionine gamma-synthase: Dia5BBH33_14500; O-acetylhomoserine (thiol)-lyase: Dia5BBH33_06510.
  Imidazole-4-acetaldehyde <=> Imidazole-4-acetate. Imidazole-4-acetaldehyde + NAD+ + H2O <=> Imidazole-4-acetate + NADH + H+ (R04065, EC 1.2.1.3). Catalysed by aldehyde dehydrogenase (NAD+): Dia5BBH33_02840, Dia5BBH33_15200.
  Nicotinamide-beta-riboside <=> Nicotinamide D-ribonucleotide. Nicotinamide D-ribonucleotide + H2O <=> Nicotinamide-beta-riboside + Orthophosphate (R02323, EC 3.1.3.5). Catalysed by 5'/3'-nucleotidase: Dia5BBH33_13750.
  Nicotinamide D-ribonucleotide <=> NAD+. ATP + Nicotinamide D-ribonucleotide <=> Diphosphate + NAD+ (R00137, EC 2.7.7.18). Catalysed by nicotinate-nucleotide adenylyltransferase: nadD.
  Deoxycytidine <=> Deoxyuridine. Deoxycytidine + H2O <=> Deoxyuridine + Ammonia (R02485, EC 3.5.4.5). Catalysed by cytidine deaminase: Dia5BBH33_02480.
  Deoxyuridine <=> dUMP. dUMP + H2O <=> Deoxyuridine + Orthophosphate (R02102, EC 3.1.3.5, 3.1.3.89). Catalysed by 5'/3'-nucleotidase: Dia5BBH33_13750; 5'-deoxynucleotidase: Dia5BBH33_02050.
  Deoxyuridine <=> Uracil. Deoxyuridine + Orthophosphate <=> Uracil + 2-Deoxy-D-ribose 1-phosphate (R02484, EC 2.4.2.3). Catalysed by uridine phosphorylase: udp.
  (R)-S-Lactoylglutathione <=> Methylglyoxal. (R)-S-Lactoylglutathione <=> Glutathione + Methylglyoxal (R02530, EC 4.4.1.5). Catalysed by lactoylglutathione lyase: Dia5BBH33_01910.
  beta-D-Fructose 6-phosphate <=> alpha-D-Glucose 6-phosphate. alpha-D-Glucose 6-phosphate <=> beta-D-Fructose 6-phosphate (R02740, EC 5.3.1.9). Catalysed by glucose-6-phosphate isomerase: pgi.
  2-Deoxy-D-ribose 5-phosphate <=> D-Glyceraldehyde 3-phosphate. 2-Deoxy-D-ribose 5-phosphate <=> D-Glyceraldehyde 3-phosphate + Acetaldehyde (R01066, EC 4.1.2.4). Catalysed by deoxyribose-phosphate aldolase: deoC (Dia5BBH33_19270).
  2-Deoxy-D-ribose 5-phosphate <=> Deoxyribose. 2-Deoxy-D-ribose 5-phosphate + ADP <=> Deoxyribose + ATP (R02750, EC 2.7.1.15). Catalysed by ribokinase: rbsK.
  3-Oxoacyl-[acyl-carrier protein] <=> (3R)-3-Hydroxyacyl-[acyl-carrier protein]. (3R)-3-Hydroxyacyl-[acyl-carrier protein] + NADP+ <=> 3-Oxoacyl-[acyl-carrier protein] + NADPH + H+ (R02767, EC 1.1.1.100). Catalysed by 3-oxoacyl-[acyl-carrier protein] reductase: Dia5BBH33_06990.
  (3R)-3-Hydroxyacyl-[acyl-carrier protein] <=> trans-2,3-Dehydroacyl-[acyl-carrier protein]. (3R)-3-Hydroxyacyl-[acyl-carrier protein] <=> trans-2,3-Dehydroacyl-[acyl-carrier protein] + H2O (R10208, EC 4.2.1.59). Catalysed by 3-hydroxyacyl-[acyl-carrier-protein] dehydratase: fabZ.
  UDP-N-acetylmuramoyl-L-alanine <=> UDP-N-acetylmuramoyl-L-alanyl-D-glutamate. ATP + UDP-N-acetylmuramoyl-L-alanine + D-Glutamate <=> ADP + Orthophosphate + UDP-N-acetylmuramoyl-L-alanyl-D-glutamate (R02783, EC 6.3.2.9). Catalysed by UDP-N-acetylmuramoylalanine--D-glutamate ligase: murD (Dia5BBH33_09800).
  UDP-N-acetylmuramoyl-L-alanyl-gamma-D-glutamyl-L-lysine <=> UDPMurNAc(oyl-L-Ala-D-gamma-Glu-L-Lys-D-Ala-D-Ala). ATP + UDP-N-acetylmuramoyl-L-alanyl-gamma-D-glutamyl-L-lysine + D-Alanyl-D-alanine <=> ADP + Orthophosphate + UDPMurNAc(oyl-L-Ala-D-gamma-Glu-L-Lys-D-Ala-D-Ala) (R04573, EC 6.3.2.10). Catalysed by UDP-N-acetylmuramoyl-tripeptide--D-alanyl-D-alanine ligase: murF.
  UDPMurNAc(oyl-L-Ala-D-gamma-Glu-L-Lys-D-Ala-D-Ala) <=> MurAc(oyl-L-Ala-D-gamma-Glu-L-Lys-D-Ala-D-Ala)-diphospho-undecaprenol. UDPMurNAc(oyl-L-Ala-D-gamma-Glu-L-Lys-D-Ala-D-Ala) + di-trans,poly-cis-Undecaprenyl phosphate <=> UMP + MurAc(oyl-L-Ala-D-gamma-Glu-L-Lys-D-Ala-D-Ala)-diphospho-undecaprenol (R05629, EC 2.7.8.13). Catalysed by phospho-N-acetylmuramoyl-pentapeptide-transferase: mraY.
  MurAc(oyl-L-Ala-D-gamma-Glu-L-Lys-D-Ala-D-Ala)-diphospho-undecaprenol <=> Undecaprenyl-diphospho-N-acetylmuramoyl-(N-acetylglucosamine)-L-alanyl-gamma-D-glutamyl-L-lysyl-D-alanyl-D-alanine. MurAc(oyl-L-Ala-D-gamma-Glu-L-Lys-D-Ala-D-Ala)-diphospho-undecaprenol + UDP-N-acetyl-alpha-D-glucosamine <=> Undecaprenyl-diphospho-N-acetylmuramoyl-(N-acetylglucosamine)-L-alanyl-gamma-D-glutamyl-L-lysyl-D-alanyl-D-alanine + UDP (R05662, EC 2.4.1.227). Catalysed by UDP-N-acetylglucosamine--N-acetylmuramyl-(pentapeptide) pyrophosphoryl-undecaprenol N-acetylglucosamine transferase: Dia5BBH33_09790.
  XTP <=> Xanthosine 5'-phosphate. XTP + H2O <=> Xanthosine 5'-phosphate + Diphosphate (R02720, EC 3.6.1.66). Catalysed by XTP/dITP diphosphohydrolase: Dia5BBH33_12510.
  Pantetheine <=> Pantetheine 4'-phosphate. ATP + Pantetheine <=> ADP + Pantetheine 4'-phosphate (R02971, EC 2.7.1.33). Catalysed by type III pantothenate kinase: Dia5BBH33_06580.
  3-Mercaptolactate <=> Mercaptopyruvate. 3-Mercaptolactate + NAD+ <=> Mercaptopyruvate + NADH + H+ (R03104, EC 1.1.1.27). Catalysed by L-lactate dehydrogenase: ldh.
  UDP-N-acetylmuramoyl-L-alanine <=> UDP-N-acetylmuramate. ATP + UDP-N-acetylmuramate + L-Alanine <=> ADP + Orthophosphate + UDP-N-acetylmuramoyl-L-alanine (R03193, EC 6.3.2.8). Catalysed by UDP-N-acetylmuramate--alanine ligase: murC (Dia5BBH33_09780).
  O-Acetyl-L-homoserine <=> L-Cystathionine. O-Acetyl-L-homoserine + L-Cysteine <=> L-Cystathionine + Acetate (R03217, EC 2.5.1.48). Catalysed by cystathionine gamma-synthase: Dia5BBH33_14500.
  4-Trimethylammoniobutanal <=> 4-Trimethylammoniobutanoate. 4-Trimethylammoniobutanal + NAD+ + H2O <=> 4-Trimethylammoniobutanoate + NADH + H+ (R03283, EC 1.2.1.3). Catalysed by aldehyde dehydrogenase (NAD+): Dia5BBH33_02840, Dia5BBH33_15200.
  2-Carboxy-2,5-dihydro-5-oxofuran-2-acetate <=> 2-Oxo-2,3-dihydrofuran-5-acetate. 2-Carboxy-2,5-dihydro-5-oxofuran-2-acetate <=> 2-Oxo-2,3-dihydrofuran-5-acetate + CO2 (R03470, EC 4.1.1.44). Catalysed by 4-carboxymuconolactone decarboxylase: Dia5BBH33_21550, Dia5BBH33_21590.
  3'-AMP <=> Adenosine. 3'-AMP + H2O <=> Adenosine + Orthophosphate (R01562, EC 3.1.3.6). Catalysed by 5'/3'-nucleotidase: Dia5BBH33_13750.
  3'-UMP <=> Uridine. 3'-UMP + H2O <=> Uridine + Orthophosphate (R01877, EC 3.1.3.6). Catalysed by 5'/3'-nucleotidase: Dia5BBH33_13750.
  Carbamate <=> Carbamoyl phosphate. ATP + Carbamate <=> ADP + Carbamoyl phosphate (R01395, EC 6.3.5.5). Catalysed by carbamoyl-phosphate synthase large subunit: Dia5BBH33_11800; carbamoyl-phosphate synthase small subunit: carA.
  D-Allose 6-phosphate <=> D-Allulose 6-phosphate (R09030, EC 5.3.1.6). Catalysed by ribose 5-phosphate isomerase B: rpiB.
  L-Selenocysteine <=> L-Alanine + Hydrogen selenide. L-Selenocysteine + Reduced acceptor <=> Hydrogen selenide + L-Alanine + Acceptor (R03599, EC 4.4.1.16). Catalysed by cysteine desulfurase / selenocysteine lyase: Dia5BBH33_05230.
  Glutaminyl-tRNA <=> L-Glutamine. ATP + L-Glutamine + tRNA(Gln) <=> AMP + Diphosphate + Glutaminyl-tRNA (R03652, EC 6.1.1.18). Catalysed by glutaminyl-tRNA synthetase: glnS (Dia5BBH33_10190).
  Glutaminyl-tRNA <=> L-Glutamyl-tRNA(Gln). Glutaminyl-tRNA + L-Glutamate + Orthophosphate + ADP <=> L-Glutamyl-tRNA(Gln) + L-Glutamine + ATP + H2O (R03905, EC 6.3.5.7). Catalysed by aspartyl-tRNA(Asn)/glutamyl-tRNA(Gln) amidotransferase subunit A: gatA (Dia5BBH33_10950); aspartyl-tRNA(Asn)/glutamyl-tRNA(Gln) amidotransferase subunit C: gatC (Dia5BBH33_10960).
  L-Glutamyl-tRNA(Gln) <=> L-Glutamate. ATP + L-Glutamate + tRNA(Gln) <=> AMP + Diphosphate + L-Glutamyl-tRNA(Gln) (R03651, EC 6.1.1.24). Catalysed by nondiscriminating glutamyl-tRNA synthetase: Dia5BBH33_08260.
  3'-CMP <=> Cytidine. 3'-CMP + H2O <=> Cytidine + Orthophosphate (R02370, EC 3.1.3.6). Catalysed by 5'/3'-nucleotidase: Dia5BBH33_13750.
  5-Hydroxyindoleacetaldehyde <=> 5-Hydroxyindoleacetate. 5-Hydroxyindoleacetaldehyde + NAD+ + H2O <=> 5-Hydroxyindoleacetate + H+ + NADH (R04903, EC 1.2.1.3). Catalysed by aldehyde dehydrogenase (NAD+): Dia5BBH33_02840, Dia5BBH33_15200.
  L-Selenocysteine <=> L-Selenocystathionine. O-Phosphorylhomoserine + L-Selenocysteine <=> L-Selenocystathionine + Orthophosphate (R04944, EC 2.5.1.48). Catalysed by cystathionine gamma-synthase: Dia5BBH33_14500.
  L-Selenocystathionine <=> Selenohomocysteine. L-Selenocystathionine + H2O <=> Selenohomocysteine + Ammonia + Pyruvate (R04941, EC 4.4.1.13). Catalysed by cysteine-S-conjugate beta-lyase: Dia5BBH33_14510.
  Selenohomocysteine <=> L-Selenomethionine. Selenohomocysteine + 5-Methyltetrahydropteroyltri-L-glutamate <=> L-Selenomethionine + Tetrahydropteroyltri-L-glutamate (R09365, EC 2.1.1.13). Catalysed by 5-methyltetrahydrofolate--homocysteine methyltransferase: metH.
  L-Selenomethionine <=> Selenomethionyl-tRNA(Met). ATP + L-Selenomethionine + tRNA(Met) <=> AMP + Diphosphate + Selenomethionyl-tRNA(Met) (R04773, EC 6.1.1.10). Catalysed by methionyl-tRNA synthetase: metG (Dia5BBH33_07260).
  L-Selenocysteine <=> L-Selenocystathionine. O-Succinyl-L-homoserine + L-Selenocysteine <=> L-Selenocystathionine + Succinate (R04946, EC 2.5.1.48). Catalysed by cystathionine gamma-synthase: Dia5BBH33_14500.
  Guanosine 3'-phosphate <=> Guanosine. Guanosine 3'-phosphate + H2O <=> Guanosine + Orthophosphate (R02148, EC 3.1.3.6). Catalysed by 5'/3'-nucleotidase: Dia5BBH33_13750.
  trans-3-Chloroacrylic acid <=> trans-3-Chloroallyl aldehyde. trans-3-Chloroallyl aldehyde + H2O <=> trans-3-Chloroacrylic acid + 2 H+ (R05237, EC 1.2.1.3). Catalysed by aldehyde dehydrogenase (NAD+): Dia5BBH33_02840, Dia5BBH33_15200.
  cis-3-Chloroacrylic acid <=> cis-3-Chloroallyl aldehyde. cis-3-Chloroallyl aldehyde + H2O <=> cis-3-Chloroacrylic acid + 2 H+ (R05238, EC 1.2.1.3). Catalysed by aldehyde dehydrogenase (NAD+): Dia5BBH33_02840, Dia5BBH33_15200.
  Chloroacetic acid <=> Chloroacetaldehyde. Chloroacetaldehyde + NAD+ + H2O <=> Chloroacetic acid + NADH + H+ (R05286, EC 1.2.1.3). Catalysed by aldehyde dehydrogenase (NAD+): Dia5BBH33_02840, Dia5BBH33_15200.
  Cobalt-precorrin 3 <=> Cobalt-precorrin 4. Cobalt-precorrin 3 + S-Adenosyl-L-methionine <=> Cobalt-precorrin 4 + S-Adenosyl-L-homocysteine (R05809, EC 2.1.1.131). Catalysed by precorrin-3B C17-methyltransferase / cobalt-factor III methyltransferase: Dia5BBH33_07650.
  Acyl-[acyl-carrier protein] <=> Acyl phosphate. Acyl-[acyl-carrier protein] + Orthophosphate <=> Acyl phosphate + Acyl-carrier protein (R12240, EC 2.3.1.274). Catalysed by phosphate acyltransferase: Dia5BBH33_06960.
  Acyl-[acyl-carrier protein] + Malonyl-[acyl-carrier protein] <=> 3-Oxoacyl-[acyl-carrier protein] + CO2 + Acyl-carrier protein (R02768, EC 2.3.1.179). Catalysed by 3-oxoacyl-[acyl-carrier-protein] synthase II: Dia5BBH33_07010.

## Other genes on the map
  atpB (Dia5BBH33_16210): ATP synthase subunit a [K02108]
  atpE (Dia5BBH33_16200): ATP synthase subunit c [K02110]
  atpA (Dia5BBH33_16170): ATP synthase subunit alpha [K02111; EC 7.1.2.2, 7.2.2.1]
  atpD (Dia5BBH33_16150): ATP synthase subunit beta [K02112; EC 7.1.2.2, 7.2.2.1]
  atpH (Dia5BBH33_16180): ATP synthase subunit delta [K02113]
  atpC (Dia5BBH33_16140): ATP synthase epsilon chain [K02114]
  Dia5BBH33_16160: ATP synthase subunit gamma [K02115]
  rfaF (Dia5BBH33_09710): lipopolysaccharide heptosyltransferase I [K02841; EC 2.4.99.23]
  Dia5BBH33_11410: ADP-heptose--LPS heptosyltransferase [K02843; EC 2.4.99.24]
  Dia5BBH33_15910: hypothetical protein [K05366; EC 2.4.99.28, 3.4.16.4]
  Dia5BBH33_21100: penicillin-binding protein [K05366; EC 2.4.99.28, 3.4.16.4]
  mrdA (Dia5BBH33_07760): penicillin-binding protein 2 [K05515; EC 3.4.16.4]
  Dia5BBH33_01190: hypothetical protein [K07258; EC 3.4.16.4]
  Dia5BBH33_13170: hypothetical protein [K07258; EC 3.4.16.4]
  Dia5BBH33_10210: hypothetical protein [K29029; EC 5.3.2.2]

## Modules complete in this genome
  Lysine biosynthesis, DAP aminotransferase pathway, aspartate => lysine (M00527)
  Serine biosynthesis, glycerate-3P => serine (M00020)
  Tryptophan biosynthesis, chorismate => tryptophan (M00023)
  Riboflavin biosynthesis, plants and bacteria, GTP => riboflavin/FMN/FAD (M00125)
  Tetrahydrofolate biosynthesis, GTP => THF (M00126)
  Adenine ribonucleotide biosynthesis, IMP => ADP,ATP (M00049)
  Guanine ribonucleotide biosynthesis, IMP => GDP,GTP (M00050)
  Pyrimidine ribonucleotide biosynthesis, UMP => UDP/UTP,CDP/CTP (M00052)
  Polyamine biosynthesis, arginine => ornithine => putrescine (M00134)
  beta-Oxidation, acyl-CoA synthesis (M00086)
  CMP-KDO biosynthesis, ribulose-5P => CMP-KDO (M00063)
  C1-unit interconversion, prokaryotes (M00140)
  PRPP biosynthesis, ribose-5P => PRPP (M00005)
  Lysine biosynthesis, acetyl-DAP pathway, aspartate => lysine (M00525)
  Pentose phosphate pathway, non-oxidative phase, fructose-6P => ribose-5P (M00007)
  Proline biosynthesis, glutamate => proline (M00015)
  Threonine biosynthesis, aspartate => homoserine => threonine (M00018)
  Coenzyme A biosynthesis, pantothenate => CoA (M00120)
  Cobalamin biosynthesis, cobyrinate a,c-diamide => cobalamin (M00122)
  F-type ATPase, prokaryotes and chloroplasts (M00157)
  Fatty acid biosynthesis, elongation (M00083)
  Pyruvate oxidation, pyruvate => acetyl-CoA (M00307)
  Phosphatidylethanolamine (PE) biosynthesis, PA => PS => PE (M00093)
  Arginine biosynthesis, ornithine => arginine (M00844)
  UDP-GlcNAc biosynthesis, prokaryotes, Fru-6P => UDP-GlcNAc (M00909)
  Pyridoxal phosphate biosynthesis, R5P + glyceraldehyde-3P + glutamine => pyridoxal-P (M00916)
  Thiamine salvage pathway, HMP/HET => TMP (M00899)
  Cobalamin biosynthesis, anaerobic, uroporphyrinogen III => sirohydrochlorin => cobyrinate a,c-diamide (M00924)
  UDP-MurNAc biosynthesis, Fru-6P => UDP-MurNAc (M00995)
  PreQ1 biosynthesis, GTP => 7-Aminomethyl-7-deazaguanine (M00988)
  UDP-GlcA/GalA biosynthesis, UDP-Glc => UDP-GlcA => UDP-GalA (M00999)
  UDP-Galf biosynthesis, UDP-Glc => UDP-Galf (M01004)

## Related pathways
  Glycolysis / Gluconeogenesis; Citrate cycle (TCA cycle); Pentose phosphate pathway; Pentose and glucuronate interconversions; Fructose and mannose metabolism; Galactose metabolism; Ascorbate and aldarate metabolism; Fatty acid biosynthesis; Fatty acid degradation; Mycolic acid biosynthesis; Oxidative phosphorylation; Arginine biosynthesis; Purine metabolism; Pyrimidine metabolism; Alanine, aspartate and glutamate metabolism; Glycine, serine and threonine metabolism; Monobactam biosynthesis; Cysteine and methionine metabolism; Valine, leucine and isoleucine degradation; Valine, leucine and isoleucine biosynthesis; Lysine biosynthesis; Lysine degradation; Arginine and proline metabolism; Carbapenem biosynthesis; Histidine metabolism; Tyrosine metabolism; Phenylalanine metabolism; Benzoate degradation; Tryptophan metabolism; Phenylalanine, tyrosine and tryptophan biosynthesis; Novobiocin biosynthesis; beta-Alanine metabolism; Selenocompound metabolism; Cyanoamino acid metabolism; D-Amino acid metabolism; Glutathione metabolism; Starch and sucrose metabolism; Amino sugar and nucleotide sugar metabolism; Lipopolysaccharide biosynthesis; O-Antigen nucleotide sugar biosynthesis; O-Antigen repeat unit biosynthesis; Exopolysaccharide biosynthesis; Peptidoglycan biosynthesis; Teichoic acid biosynthesis; Glycerolipid metabolism; Glycerophospholipid metabolism; Pyruvate metabolism; Chloroalkane and chloroalkene degradation; Naphthalene degradation; Glyoxylate and dicarboxylate metabolism; Propanoate metabolism; Butanoate metabolism; C5-Branched dibasic acid metabolism; One carbon pool by folate; Methane metabolism; Carbon fixation by Calvin cycle; Other carbon fixation pathways; Thiamine metabolism; Riboflavin metabolism; Vitamin B6 metabolism; Nicotinate and nicotinamide metabolism; Pantothenate and CoA biosynthesis; Biotin metabolism; Folate biosynthesis; Porphyrin metabolism; Terpenoid backbone biosynthesis; Limonene degradation; Nitrogen metabolism; Sulfur metabolism
